One subsystem of AGORA2 Streptococcus agalactiae GB00900, a genome-scale metabolic model of Streptococcus agalactiae GB00900, version 2.01: 8 reactions and 8 genes.

reaction | equation | compartment | EC | gene rule | PMID
Alanine Racemase | L-alanine <-> D-alanine | cytosol | 5.1.1.1 | 1154943.3.1393.peg | -
D-alanine--D-alanine ligase (EC 6.3.2.4) | 2 D-alanine + ATP -> ADP + D-Alanyl-D-alanine + H+ + phosphate | cytosol | 6.3.2.4 | - | -
N-Acetyl-L-Aspartate Amidohydrolase | N-acetyl-L-aspartate(2-) + H2O -> Acetate + L-aspartate | cytosol | 3.5.1.15 | SAG0352_RS0107125 | -
argininosuccinate synthase, reversible | L-aspartate + ATP + L-citrulline <-> AMP + N(omega)-(L-Arginino)succinate + H+ + Diphosphate | cytosol | 6.3.4.5 | 1154943.3.2065_23.peg | -
Argininosuccinate Lyase | N(omega)-(L-Arginino)succinate <-> L-arginine + Fumarate | cytosol | 4.3.2.1 | 1154943.3.2064_26.peg or 1154943.3.2111_25.peg | -
asparagine synthetase | L-aspartate + ATP + Ammonium -> AMP + L-asparagine + H+ + Diphosphate | cytosol | 6.3.1.1 | 1154943.3.1589.peg | -
L-Asparagine Amidohydrolase / Cyanoamino Acid Metabolism / Nitrogen Metabolism Ec:3.5.1.1 Ec:3.5.1.38 | L-asparagine + H2O -> L-aspartate + Ammonium | cytosol | 3.5.1.38 | 1154943.3.1398_15.peg | -
Aspartate Transaminase | 2-Oxoglutarate + L-aspartate <-> L-glutamate + Oxaloacetate | cytosol | 2.6.1.1 | 1154943.3.1665.peg | -

Genes: 1154943.3.1393.peg, 1154943.3.2064_26.peg, 1154943.3.2111_25.peg, 1154943.3.2065_23.peg, 1154943.3.1589.peg, 1154943.3.1665.peg, SAG0352_RS0107125, 1154943.3.1398_15.peg

Subsystem: Alanine and aspartate metabolism